One subsystem of Olsenella_uli_DSM_7084_SEED_model (Waschina/gapseqEval), a genome-scale metabolic model of Olsenella uli DSM 7084: 15 reactions and 11 genes.
The model file names no subsystems; reactions are grouped by the subsystem or pathway that their identifiers have in BiGG, VMH, KEGG or MetaCyc, so a group may be only a fragment of its pathway.

1. acetyl CoA L serine O acetyltransferase, EC 2.3.1.30
   Acetyl-CoA + L-Serine -> CoA + O-Acetyl-L-serine  (cytosol_0)
   Genes: fig|633147.4.peg.1188

2. O3 acetyl L serine hydrogen sulfide 2 amino 2 carboxyethyltransferase, EC 2.5.1.47, 2.5.1.65
   H2S + O-Acetyl-L-serine -> Acetate + L-Cysteine  (cytosol_0)
   Genes: fig|633147.4.peg.1189

3. L Cysteine hydrogen sulfide lyase deaminating pyruvate forming, EC 4.1.99.1, 4.4.1.1, 4.4.1.28
   H2O + L-Cysteine -> NH3 + Pyruvate + H+ + H2S  (cytosol_0)
   Genes: fig|633147.4.peg.947

4. 3-sulfolactate bisulfite-lyase, EC 4.4.1.24
   3-Sulfolactate <-> Pyruvate + Sulfite  (cytosol_0)
   Genes: fig|633147.4.peg.1194

5. O4 succinyl L homoserine hydrogen sulfide S 3 amino 3 carboxypropyltransferase, EC 2.5.1.-, 2.5.1.48
   H2S + O-Succinyl-L-homoserine -> Succinate + Homocysteine  (cytosol_0)
   Genes: fig|633147.4.peg.1731 or fig|633147.4.peg.509

6. 5-Methyltetrahydrofolate:L-homocysteine S-methyltransferase, EC 2.1.1.13
   Homocysteine + 5-Methyltetrahydrofolate -> Tetrahydrofolate + L-Methionine  (cytosol_0)
   Genes: unknown gene

7. ATP L methionine S adenosyltransferase, EC 2.5.1.6
   H2O + ATP + L-Methionine -> Phosphate + PPi + S-Adenosyl-L-methionine + H+  (cytosol_0)
   Genes: fig|633147.4.peg.1085

8. O acetyl L homoserine hydrogen sulfide S 3 amino 3 carboxypropyltransferase, EC 2.5.1.49, 4.2.99.10
   H2S + O-Acetyl-L-homoserine -> Acetate + Homocysteine  (cytosol_0)
   Genes: fig|633147.4.peg.1731 or fig|633147.4.peg.509

9. Methylthioadenosine methylthioribohydrolase, EC 3.2.2.16, 3.2.2.9
   H2O + 5-Methylthioadenosine <-> Adenine + 5-Methylthio-D-ribose  (cytosol_0)
   Genes: fig|633147.4.peg.1473 and fig|633147.4.peg.1473

10. S-Adenosyl-L-homocysteine homocysteinylribohydrolase, EC 3.2.2.9
   H2O + S-Adenosyl-homocysteine <-> Adenine + S-Ribosylhomocysteine  (cytosol_0)
   Genes: fig|633147.4.peg.1473 and fig|633147.4.peg.1473

11. O acetyl L homoserine acetate lyase L homocysteine forming
   H2S2O3 + O-Acetyl-L-homoserine + trdrd -> Acetate + H+ + Sulfite + Homocysteine + trdox  (cytosol_0)
   Genes: fig|633147.4.peg.509 or fig|633147.4.peg.1731

12. 3-Mercaptolactate:NAD+ oxidoreductase, EC 1.1.1.27
   NAD + 3-Mercaptolactate <-> NADH + H+ + Mercaptopyruvate  (cytosol_0)
   Genes: fig|633147.4.peg.42

13. rxn01905, EC 1.4.1.-
   H2O + NAD + 3-Sulfinoalanine <-> NADH + NH3 + H+ + 3-Sulfinopyruvate  (cytosol_0)
   Genes: fig|633147.4.peg.654

14. Succinyl-CoA:L-homoserine O-succinyltransferase, EC 2.3.1.46
   Succinyl-CoA + L-Homoserine -> CoA + O-Succinyl-L-homoserine  (cytosol_0)
   Genes: fig|633147.4.peg.74

15. S-Adenosyl-L-homocysteine hydrolase, EC 3.3.1.1
   S-Adenosyl-homocysteine + H2O -> Homocysteine + Adenosine  (cytosol_0)
   Genes: unknown gene

Genes: fig|633147.4.peg.1188, fig|633147.4.peg.1473, fig|633147.4.peg.1189, fig|633147.4.peg.1731, fig|633147.4.peg.509, fig|633147.4.peg.947, fig|633147.4.peg.1085, fig|633147.4.peg.42, fig|633147.4.peg.1194, fig|633147.4.peg.654, fig|633147.4.peg.74

Subsystem: Cysteine and methionine metabolism